iMG746.kb.fix (nidhi112000/iMG746): Riboflavin metabolism
Organism: an organism or community that the file does not name
7 reactions and 7 genes.
The model file names no subsystems; reactions are grouped by the subsystem or pathway that their identifiers have in BiGG, VMH, KEGG or MetaCyc, so a group may be only a fragment of its pathway.

1. 2,5-diamino-6-(5-phospho-D-ribitylamino)pyrimidin-4(3H)-one:NADP+ 1'-oxidoreductase (rxn10505_c0), EC 1.1.1.302
   2,5-Diamino-6-(5'-phosphoribosylamino)-4-pyrimidineone + H+ + NADPH => 2,5-diamino-6-ribitylamino-4(3H)-pyrimidinone 5'-phosphate + NADP  (cytosol)
   Genes: MBAR_RS02660 and MBAR_RS04085 and MBAR_RS05640

2. 2,5-diamino-6-ribitylamino-4(3H)-pyrimidinone 5'-phosphate deaminase (rxn10506_c0), EC 3.5.4.-
   2,5-diamino-6-ribitylamino-4(3H)-pyrimidinone 5'-phosphate + H2O + H+ => 5-Amino-6--5-phosphoribitylaminouracil + NH3  (cytosol)
   Genes: MBAR_RS02660 and MBAR_RS04085 and MBAR_RS05640

3. D-ribulose 5-phosphate formate-lyase (L-3,4-dihydroxybutan-2-one 4-phosphate-forming) (rxn05040_c0), EC 4.1.99.12
   D-Ribulose5-phosphate => 3-4-dihydroxy-2-butanone4-phosphate + Formate + H+  (cytosol)
   Genes: MBAR_RS08135

4. 2,5-diamino-6-(5-phospho-D-ribitylamino)pyrimidin-4(3H)-one:NAD+ 1'-oxidoreductase (rxn10504_c0), EC 1.1.1.302
   2,5-Diamino-6-(5'-phosphoribosylamino)-4-pyrimidineone + H+ + NADH => 2,5-diamino-6-ribitylamino-4(3H)-pyrimidinone 5'-phosphate + NAD  (cytosol)
   Genes: MBAR_RS02660 and MBAR_RS04085 and MBAR_RS05640

5. ATP:FMN adenylyltransferase (rxn00122_c0), EC 2.7.7.2
   ATP + FMN + H+ => PPi + FAD  (cytosol)
   Genes: MBAR_RS11060

6. Riboflavin-5-phosphate phosphohydrolase (acid optimum) (rxn00391_c0), EC 3.1.3.2, 3.1.3.-, 3.1.3.102
   FMN + H2O => Phosphate + Riboflavin  (cytosol)
   Genes: MBAR_RS06365

7. CTP:riboflavin 5'-phosphotransferase (rxn14039_c0), EC 2.7.1.161
   CTP + Riboflavin <=> CDP + FMN + H+  (cytosol)
   Genes: MBAR_RS08130

Genes: MBAR_RS02660, MBAR_RS04085, MBAR_RS05640, MBAR_RS11060, MBAR_RS08135, MBAR_RS06365, MBAR_RS08130